One subsystem of AGORA2 Helicobacter pylori Hp A 14, a genome-scale metabolic model of Helicobacter pylori Hp A 14, version 2.01: 10 reactions and 11 genes.
Reactions are grouped by the subsystem they have in other AGORA2 strains.

reaction | equation | compartment | EC | gene rule | PMID
5-Hydroxyisourate amidohydrolase | 5-Hydroxyisourate + Water <-> 5-Hydroxy-2-oxo-4-ureido-2,5-dihydro-1H-imidazole-5-carboxylate + proton | cytoplasm | - | AYS46_RS01145 or WP_000924918.1 or AYS46_RS03875 or WP_000406690.1 | -
Purine nucleoside:orthophosphate ribosyltransferase | Nebularine + hydrogenphosphate <-> Purine + alpha-D-Ribose 1-phosphate | cytoplasm | - | WP_000187698.1 or WP_000725447.1 | -
Purine-Nucleoside Phosphorylase (Guanosine) | Guanosine + hydrogenphosphate <-> Guanine + alpha-D-Ribose 1-phosphate | cytoplasm | 2.4.2.1, 2.4.2.15 | AYS46_RS05380 or WP_000725447.1 or WP_000187698.1 or WP_000404079.1 | -
Purine-Nucleoside Phosphorylase (Deoxyguanosine) | Deoxyguanosine + hydrogenphosphate <-> 2-Deoxy-D-ribose 1-phosphate + Guanine | cytoplasm | 2.4.2.1, 2.4.2.4 | AYS46_RS05380 or WP_000187698.1 or WP_000725447.1 | -
Purine-Nucleoside Phosphorylase (Deoxyadenosine) | 2-deoxyadenosine + hydrogenphosphate <-> 2-Deoxy-D-ribose 1-phosphate + Adenine | cytoplasm | 2.4.2.1 | AYS46_RS05380 or WP_000725447.1 or WP_000187698.1 | -
Purine-Nucleoside Phosphorylase (Deoxyinosine) | Deoxyinosine + hydrogenphosphate <-> 2-Deoxy-D-ribose 1-phosphate + Hypoxanthine | cytoplasm | 2.4.2.1, 2.4.2.4 | AYS46_RS05380 or WP_000725447.1 or WP_000187698.1 | -
Purine-Nucleoside Phosphorylase (Inosine) | Inosine + hydrogenphosphate <-> Hypoxanthine + alpha-D-Ribose 1-phosphate | cytoplasm | 2.4.2.1, 2.4.2.15 | AYS46_RS05380 or WP_000725447.1 or WP_000187698.1 or WP_000404079.1 | -
5-Ureido-4-imidazole carboxylate hydrolase | 5-Ureido-4-imidazole carboxylate + Water + 2 proton <-> 4-Amino-5-imidazolecarboxylic acid + Carbon dioxide + Ammonium | cytoplasm | - | AYS46_RS07595 or WP_000827227.1 | -
Ureidoglycine aminohydrolase | Water + Ureidoglycine <-> Ammonium + (-)-Ureidoglycolate | cytoplasm | 3.5.3.26 | WP_000827227.1 or AYS46_RS07595 | -
Xanthine phosphoribosyltransferase, reversible | Diphosphate + Xanthosine 5-phosphate <-> 5-Phospho-alpha-D-ribose 1-diphosphate + Xanthine | cytoplasm | 2.4.2.22, 2.4.2.8 | AYS46_RS02855 | -

Subsystem: Purine catabolism